Glutamate metabolism in Veillonella sp. 3_1_44
Subsystem of AGORA 1.03 Veillonella sp. 3_1_44, a genome-scale metabolic model of Veillonella sp. 3_1_44. It holds 7 reactions and 7 genes.

reaction | equation | compartment | EC | gene rule | PMID
D-alanine transaminase | 2-Oxoglutarate + D-alanine <-> D-Glutamate + pyruvate | cytosol | 2.6.1.21 | 457416.3.peg.1686 | -
glutamate racemase | D-Glutamate <-> L-glutamate(1-) | cytosol | 5.1.1.3 | 457416.3.peg.1695 | -
Glutamine Synthetase | ATP + L-glutamate(1-) + Ammonium -> ADP + L-glutamine + H+ + phosphate | cytosol | 6.3.1.2 | 457416.3.peg.281 | -
L-Glutamate:NADP+ oxidoreductase (transaminating) | 2 L-glutamate(1-) + NADP+ <-> 2-Oxoglutarate + L-glutamine + H+ + NADPH | cytosol | - | (457416.3.peg.1014 and 457416.3.peg.661) or (457416.3.peg.1014 and 457416.3.peg.936) | -
glutamate dehydrogenase (NADP) | L-glutamate(1-) + H2O + NADP+ <-> 2-Oxoglutarate + H+ + NADPH + Ammonium | cytosol | 1.4.1.13, 1.4.1.3, 1.4.1.4 | 457416.3.peg.1099 | -
glutamate synthase (NADPH) | 2-Oxoglutarate + L-glutamine + H+ + NADPH -> 2 L-glutamate(1-) + NADP+ | cytosol | 1.4.1.13 | 457416.3.peg.1014 or (457416.3.peg.661 and 457416.3.peg.936) | -
glutamate dehydrogenase (NAD) | L-glutamate(1-) + H2O + NAD+ -> 2-Oxoglutarate + H+ + NADH + Ammonium | cytosol | 1.4.1.2, 1.4.1.3, 1.4.1.4 | 457416.3.peg.1099 | -